One subsystem of AGORA2 Pseudomonas stutzeri KOS6, a genome-scale metabolic model of Pseudomonas stutzeri KOS6, version 2.01: 22 reactions and 10 genes.
Reactions are grouped by the subsystem they have in other AGORA2 strains.

1. oxidoreductase, EC 1.14.13.-
   2-Octaprenyl-3-methyl-6-methoxy-1,4-benzoquinone + NADPH + O2 => H2O + NADP+ + 2-Octaprenyl-3-methyl-5-hydroxy-6-methoxy-1,4-benzoquinone  (cytoplasm)
   Genes: B597_RS31985
   MetaNetX MNXR60025

2. 3-demethylubiquinone-9 3-o-methyltransferase, EC 2.1.1.64
   S-Adenosyl-L-methionine + 2-Octaprenyl-3-methyl-5-hydroxy-6-methoxy-1,4-benzoquinone <=> S-Adenosyl-L-homocysteine + Ubiquinone-8  (cytoplasm)
   Genes: B597_RS46000
   MetaNetX MNXR85363

3. S-adenosylmethione:2-demthylmenaquinone methyltransferase (menaquinone 7), reversed, EC 2.1.1.163
   S-Adenosyl-L-homocysteine + H+ + Menaquinone 7 => 2-Demethylmenaquinone 7 + S-Adenosyl-L-methionine  (cytoplasm)
   MetaNetX MNXR81103

4. 1,4-dihydroxy-2-naphthoate polyprenyltransferase, EC 2.5.1.74
   2-Demethylmenaquinone 7 + CO2 + NADH + Diphosphate => 1,4-Dihydroxy-2-naphthoate + all-trans-Heptaprenyl diphosphate + NAD+  (cytoplasm)
   MetaNetX MNXR79883

5. 1,4-dihydroxy-2-naphthoate octaprenyltransferase, EC 2.5.1.74
   1,4-Dihydroxy-2-naphthoate + H+ + all-trans-Octaprenyl diphosphate => 2-Demethylmenaquinol 8 + CO2 + Diphosphate  (cytoplasm)
   MetaNetX MNXR55224

6. S-adenosylmethione:2-demthylmenaquinole methyltransferase (menaquinone 8), EC 2.1.1.163
   2-Demethylmenaquinol 8 + S-Adenosyl-L-methionine => S-Adenosyl-L-homocysteine + H+ + Menaquinol 8  (cytoplasm)
   MetaNetX MNXR710

7. 3-Dimethylubiquinonol 3-methyltransferase, EC 2.1.1.64
   2-Octaprenyl-3-methyl-5-hydroxy-6-methoxy-1,4-benzoquinol + S-Adenosyl-L-methionine => S-Adenosyl-L-homocysteine + H+ + Ubiquinol-8  (cytoplasm)
   MetaNetX MNXR1632

8. 2-octaprenyl-6-hydroxyphenol methylase, EC 2.1.1.222, 2.1.1.64
   2-Octaprenyl-6-hydroxyphenol + S-Adenosyl-L-methionine => 2-Octaprenyl-6-methoxyphenol + S-Adenosyl-L-homocysteine + H+  (cytoplasm)
   Genes: B597_RS46000
   MetaNetX MNXR3953

9. 2-octaprenyl-6-methoxyphenol hydroxylase, EC 1.14.13.-
   2-Octaprenyl-6-methoxyphenol + O2 => 2-Octaprenyl-6-methoxy-1,4-benzoquinone + H2O  (cytoplasm)
   Genes: B597_RS31990
   MetaNetX MNXR80794

10. 2-octaprenyl-6-methoxyphenol hydroxylase (anaerobic), EC 1.14.13.-
   2-Octaprenyl-6-methoxyphenol + 2 ATP + 3 H2O + NAD+ => 2-Octaprenyl-6-methoxy-1,4-benzoquinol + 2 ADP + 3 H+ + NADH + 2 phosphate  (cytoplasm)

11. 2-Octaprenyl-6-methoxy-benzoquinol methylase, EC 2.1.1.201
   2-Octaprenyl-6-methoxy-1,4-benzoquinol + S-Adenosyl-L-methionine => 2-Octaprenyl-3-methyl-6-methoxy- 1,4-benzoquinol + S-Adenosyl-L-homocysteine + H+  (cytoplasm)
   MetaNetX MNXR69584

12. 2-Octaprenyl-3-methyl-6-methoxy-1,4-benzoquinol hydroxylase (anaerobic), EC 1.14.13.-
   2-Octaprenyl-3-methyl-6-methoxy- 1,4-benzoquinol + 2 ATP + 3 H2O + NAD+ => 2-Octaprenyl-3-methyl-5-hydroxy-6-methoxy-1,4-benzoquinol + 2 ADP + 3 H+ + NADH + 2 phosphate  (cytoplasm)
   MetaNetX MNXR69587

13. Chorismate pyruvate lyase, EC 4.1.3.40
   chorismate => 4-hydroxybenzoate + Pyruvate  (cytoplasm)
   Genes: B597_RS35380
   MetaNetX MNXR1161

14. Hydroxybenzoate octaprenyltransferase, EC 2.5.1.39
   4-hydroxybenzoate + all-trans-Octaprenyl diphosphate => 3-Octaprenyl-4-hydroxybenzoate + Diphosphate  (cytoplasm)
   Genes: B597_RS35375
   MetaNetX MNXR55621

15. Octaprenyl-hydroxybenzoate decarboxylase, EC 4.1.1.-
   3-Octaprenyl-4-hydroxybenzoate + H+ => 2-Octaprenylphenol + CO2  (cytoplasm)
   Genes: B597_RS35945 or B597_RS27420 or B597_RS29890
   MetaNetX MNXR3978

16. R04987, EC 1.14.13.-
   2-Octaprenylphenol + H+ + NADPH + O2 => 2-Octaprenyl-6-hydroxyphenol + H2O + NADP+  (cytoplasm)
   Genes: B597_RS26760 or B597_RS35025
   MetaNetX MNXR15867

17. 2-Octaprenylphenol hydroxylase (anaerobic)
   2-Octaprenylphenol + 2 ATP + 3 H2O + NAD+ => 2-Octaprenyl-6-hydroxyphenol + 2 ADP + 3 H+ + NADH + 2 phosphate  (cytoplasm)
   MetaNetX MNXR3981

18. 2 succinyl 6 hydroxy 2 4 cyclohexadiene 1 carboxylate synthase, EC 4.2.99.20, 2.2.1.9
   2-Oxoglutarate + H+ + Isochorismate <=> 2-Succinyl-6-hydroxy-2,4-cyclohexadiene-1-carboxylate + CO2 + Pyruvate  (cytoplasm)
   MetaNetX MNXR27537

19. O-succinylbenzoate-CoA synthase, EC 4.2.1.-
   2-Succinyl-6-hydroxy-2,4-cyclohexadiene-1-carboxylate => H2O + o-Succinylbenzoate  (cytoplasm)
   MetaNetX MNXR4945

20. o-succinylbenzoate-CoA ligase, EC 6.2.1.26
   ATP + CoA + o-Succinylbenzoate => AMP + Diphosphate + O-Succinylbenzoyl-CoA  (cytoplasm)
   MetaNetX MNXR4944

21. naphthoate synthase, EC 4.1.3.36
   O-Succinylbenzoyl-CoA => CoA + 1,4-Dihydroxy-2-naphthoate  (cytoplasm)
   MetaNetX MNXR3857

22. isochorismate synthase, EC 5.4.99.6
   chorismate <=> Isochorismate  (cytoplasm)
   MetaNetX MNXR3070

Genes: B597_RS31985, B597_RS31990, B597_RS35380, B597_RS46000, B597_RS35375, B597_RS26760, B597_RS35025, B597_RS35945, B597_RS27420, B597_RS29890

Subsystem: Ubiquinone and other terpenoid-quinone biosynthesis